Nucleotide salvage pathway in Bacteroides caccae ATCC 43185
Subsystem of AGORA 1.03 Bacteroides caccae ATCC 43185, a genome-scale metabolic model of Bacteroides caccae ATCC 43185. It holds 4 reactions and 3 genes.

1. Adenine Phosphoribosyltransferase, EC 2.4.2.7, 2.4.2.8
   Adenine + 5-Phospho-alpha-D-ribose 1-diphosphate -> AMP + Diphosphate  (cytosol)
   Genes: 411901.7.peg.1365

2. Guanine Phosphoribosyltransferase, EC 2.4.2.22, 2.4.2.7, 2.4.2.8
   Guanine + 5-Phospho-alpha-D-ribose 1-diphosphate -> GMP + Diphosphate  (cytosol)
   Genes: 411901.7.peg.3349

3. Hypoxanthine Phosphoribosyltransferase (Hypoxanthine), EC 2.4.2.8
   Hypoxanthine + 5-Phospho-alpha-D-ribose 1-diphosphate -> IMP + Diphosphate  (cytosol)
   Genes: 411901.7.peg.3349

4. uracil phosphoribosyltransferase, EC 2.4.2.9
   5-Phospho-alpha-D-ribose 1-diphosphate + uracil -> Diphosphate + UMP  (cytosol)
   Genes: 411901.7.peg.93